One subsystem of AGORA2 Anaerotruncus nov ERR2221396, a genome-scale metabolic model of Anaerotruncus nov ERR2221396, version 2.01: 48 reactions and 31 genes.

reaction | equation | compartment | EC | gene rule | PMID
Adenylate Kinase | AMP + ATP ⇌ 2 ADP | cytosol | 2.7.4.3 | ERR2221396.contigs.RAST.CDS.640 | -
ADPribose Diphosphatase | ADPribose + Water → AMP + 2 proton + alpha-D-Ribose 5-phosphate | cytosol | 3.6.1.13 | ERR2221396.contigs.RAST.CDS.3040 | -
Adenylosuccinate Synthase | L-aspartate + GTP + IMP → N6-(1,2-Dicarboxyethyl)-AMP + GDP + 2 proton + hydrogenphosphate | cytosol | 6.3.4.4 | ERR2221396.contigs.RAST.CDS.2636 | -
3, 5-Bisphosphate Nucleotidase | Water + adenosine 3,5-bismonophosphate(4-) → AMP + hydrogenphosphate | cytosol | 3.1.3.7, 3.1.3.97 | - | -
ATPcytidine 5-Phosphotransferase | ATP + Cytidine → ADP + CMP + proton | cytosol | 2.7.1.213, 2.7.1.48 | ERR2221396.contigs.RAST.CDS.1433 | -
cytidine kinase (GTP) | Cytidine + GTP → CMP + GDP + proton | cytosol | 2.7.1.213, 2.7.1.48 | ERR2221396.contigs.RAST.CDS.1433 | -
Cytidylate Kinase (CMP) | ATP + CMP ⇌ ADP + CDP | cytosol | 2.7.4.14, 2.7.4.25 | ERR2221396.contigs.RAST.CDS.1317 or ERR2221396.contigs.RAST.CDS.318 | -
Nucleoside-Diphosphate Kinase (ATP:CDP) | ATP + CDP ⇌ ADP + CTP | cytosol | 2.7.4.6 | ERR2221396.contigs.RAST.CDS.1677 | -
ribonucleoside-triphosphate reductase (CTP) | CTP + Reduced thioredoxin → dCTP + Water + Oxidized thioredoxin | cytosol | 1.17.4.2 | ERR2221396.contigs.RAST.CDS.654 or ERR2221396.contigs.RAST.CDS.653 | -
Nucleoside-Diphosphate Kinase (ATP:dCDP) | ATP + dCDP ⇌ ADP + dCTP | cytosol | 2.7.4.6 | ERR2221396.contigs.RAST.CDS.1677 | -
Cytidylate Kinase (dCMP) | ATP + dCMP ⇌ ADP + dCDP | cytosol | 2.7.4.13, 2.7.4.14, 2.7.4.25 | ERR2221396.contigs.RAST.CDS.318 or ERR2221396.contigs.RAST.CDS.1317 | -
Deoxyguanylate Kinase (dGMP:ATP) | ATP + dGMP ⇌ ADP + dGDP | cytosol | 2.7.4.12, 2.7.4.13, 2.7.4.8 | ERR2221396.contigs.RAST.CDS.3288 | -
Nucleoside-Diphosphate Kinase (ATP:dGDP) | ATP + dGDP ⇌ ADP + dGTP | cytosol | 2.7.4.6 | ERR2221396.contigs.RAST.CDS.1677 | -
Nucleoside triphosphate tripolyhydrolase | dGTP + Water → Deoxyguanosine + triphosphate(5-) | cytosol | 3.1.5.1 | ERR2221396.contigs.RAST.CDS.1853 | -
adenylate kinase (Inorganic triphosphate) | AMP + triphosphate(5-) ⇌ ADP + Diphosphate | cytosol | 2.7.4.3 | ERR2221396.contigs.RAST.CDS.640 | -
Deoxyuridine Phosphorylase | Deoxyuridine + hydrogenphosphate ⇌ 2-Deoxy-D-ribose 1-phosphate + uracil | cytosol | 2.4.2.1, 2.4.2.2, 2.4.2.3, 2.4.2.4 | (ERR2221396.contigs.RAST.CDS.1648 or ERR2221396.contigs.RAST.CDS.2705) or ERR2221396.contigs.RAST.CDS.2662 | -
IMP Dehydrogenase | Water + IMP + Nicotinamide adenine dinucleotide → proton + Nicotinamide adenine dinucleotide - reduced + Xanthosine 5-phosphate | cytosol | 1.1.1.205 | ERR2221396.contigs.RAST.CDS.1332 | -
GMP Synthase | ATP + L-glutamine + Water + Xanthosine 5-phosphate → AMP + L-glutamate + GMP + 2 proton + Diphosphate | cytosol | 6.3.5.2 | ERR2221396.contigs.RAST.CDS.1253 or ERR2221396.contigs.RAST.CDS.1397 | -
Guanylate Kinase (GMP:ATP) | ATP + GMP ⇌ ADP + GDP | cytosol | 2.7.4.8 | ERR2221396.contigs.RAST.CDS.3288 | -
guanylate kinase (GMPdATP) | dATP + GMP ⇌ dADP + GDP | cytosol | 2.7.4.8 | ERR2221396.contigs.RAST.CDS.3288 | -
Nucleoside-Diphosphate Kinase (ATP:dADP) | ATP + dADP ⇌ ADP + dATP | cytosol | 2.7.4.6 | ERR2221396.contigs.RAST.CDS.1677 | -
ATP:AMP Phosphotransferase Ec:2.7.4.11 | ATP + dAMP(2-) ⇌ ADP + dADP | cytosol | 2.7.4.11 | ERR2221396.contigs.RAST.CDS.640 | -
5-Nucleotidase (GMP) | GMP + Water → Guanosine + hydrogenphosphate | cytosol | 3.1.3.5 | ERR2221396.contigs.RAST.CDS.172 | -
Guanosine ribohydrolase | Guanosine + Water → Guanine + D-ribose | cytosol | 3.2.2.1 | ERR2221396.contigs.RAST.CDS.451 | -
5-Nucleotidase (XMP) | Water + Xanthosine 5-phosphate → hydrogenphosphate + xanthosine | cytosol | 3.1.3.5 | ERR2221396.contigs.RAST.CDS.172 | -
Purine-Nucleoside Phosphorylase (Xanthosine) | hydrogenphosphate + xanthosine ⇌ alpha-D-Ribose 1-phosphate + Xanthine | cytosol | 2.4.2.-, 2.4.2.1 | ERR2221396.contigs.RAST.CDS.1648 or ERR2221396.contigs.RAST.CDS.2705 | -
Purine-Nucleoside Phosphorylase (Adenosine) | Adenosine + hydrogenphosphate ⇌ Adenine + alpha-D-Ribose 1-phosphate | cytosol | 2.4.2.1 | ERR2221396.contigs.RAST.CDS.1648 or ERR2221396.contigs.RAST.CDS.2705 | -
adenine deaminase | Adenine + Water + proton → Hypoxanthine + Ammonium | cytosol | 3.5.4.2 | ERR2221396.contigs.RAST.CDS.142 | -
hypoxanthine dehydrogenase | Water + Hypoxanthine + Nicotinamide adenine dinucleotide → proton + Nicotinamide adenine dinucleotide - reduced + Xanthine | cytosol | 1.17.1.4 | (ERR2221396.contigs.RAST.CDS.1162 or ERR2221396.contigs.RAST.CDS.2772 or ERR2221396.contigs.RAST.CDS.1139) or (ERR2221396.contigs.RAST.CDS.136 or ERR2221396.contigs.RAST.CDS.2771 or ERR2221396.contigs.RAST.CDS.1140) or (ERR2221396.contigs.RAST.CDS.137 or ERR2221396.contigs.RAST.CDS.2770 or ERR2221396.contigs.RAST.CDS.1141 or ERR2221396.contigs.RAST.CDS.1162) | -
Xanthosine hydrolase | Water + xanthosine → D-ribose + Xanthine | cytosol | 3.2.2.8 | ERR2221396.contigs.RAST.CDS.451 | -
Inosine hydrolase | Water + Inosine → Hypoxanthine + D-ribose | cytosol | 3.2.2.8 | ERR2221396.contigs.RAST.CDS.451 | -
Nucleoside-Diphosphate Kinase (ATP:GDP) | ATP + GDP ⇌ ADP + GTP | cytosol | 2.7.4.6 | ERR2221396.contigs.RAST.CDS.1677 | -
Nucleoside-Diphosphate Kinase (ATP:UDP) | ATP + UDP ⇌ ADP + UTP | cytosol | 2.7.4.6 | ERR2221396.contigs.RAST.CDS.1677 | -
CTP Synthase (NH3) | ATP + Ammonium + UTP → ADP + CTP + 2 proton + hydrogenphosphate | cytosol | 6.3.4.2 | ERR2221396.contigs.RAST.CDS.3330 | -
UTPcytidine 5-phosphotransferase | Cytidine + UTP → CMP + proton + UDP | cytosol | 2.7.1.48 | ERR2221396.contigs.RAST.CDS.1433 | -
ribonucleoside-triphosphate reductase (UTP) | Reduced thioredoxin + UTP → dUTP + Water + Oxidized thioredoxin | cytosol | 1.17.4.2 | ERR2221396.contigs.RAST.CDS.653 or ERR2221396.contigs.RAST.CDS.654 | -
Nucleoside-Diphosphate Kinase (ATP:dUDP) | ATP + dUDP ⇌ ADP + dUTP | cytosol | 2.7.4.6 | ERR2221396.contigs.RAST.CDS.1677 | -
5-Nucleotidase (dAMP) | dAMP(2-) + Water → 2-deoxyadenosine + hydrogenphosphate | cytosol | 3.1.3.5, 3.1.3.89 | ERR2221396.contigs.RAST.CDS.172 | -
5-Nucleotidase (AMP) | AMP + Water → Adenosine + hydrogenphosphate | cytosol | 3.1.3.5 | ERR2221396.contigs.RAST.CDS.172 | -
5-Nucleotidase (dGMP) | dGMP + Water → Deoxyguanosine + hydrogenphosphate | cytosol | 3.1.3.5, 3.1.3.89 | ERR2221396.contigs.RAST.CDS.172 | -
ribonucleoside-triphosphate reductase (ATP) | ATP + Reduced thioredoxin → dATP + Water + Oxidized thioredoxin | cytosol | 1.17.4.2 | ERR2221396.contigs.RAST.CDS.653 or ERR2221396.contigs.RAST.CDS.654 | -
ribonucleoside-triphosphate reductase (GTP) | GTP + Reduced thioredoxin → dGTP + Water + Oxidized thioredoxin | cytosol | 1.17.4.2 | ERR2221396.contigs.RAST.CDS.653 or ERR2221396.contigs.RAST.CDS.654 | -
thymidylate synthase  (Flavin-dependent, NAD) | dUMP + Flavin adenine dinucleotide reduced + 5,10-Methylenetetrahydrofolate → dTMP + Flavin adenine dinucleotide oxidized + 5,6,7,8-Tetrahydrofolate | cytosol | 2.1.1.148 | - | -
DTMP Kinase | ATP + dTMP → ADP + dTDP | cytosol | 2.7.4.12, 2.7.4.13, 2.7.4.9 | ERR2221396.contigs.RAST.CDS.1820 | -
Nucleoside-Diphosphate Kinase (ATP:dTDP) | ATP + dTDP ⇌ ADP + dTTP | cytosol | 2.7.4.6 | ERR2221396.contigs.RAST.CDS.1677 | -
uridylate kinase (UMP) | ATP + UMP → ADP + UDP | cytosol | 2.7.4.22 | - | -
ITPcytidine 5-phosphotransferase | Cytidine + ITP(3-) → CMP + proton + IDP(3-) | cytosol | 2.7.4.14 | ERR2221396.contigs.RAST.CDS.1317 or ERR2221396.contigs.RAST.CDS.318 | -
Nucleoside-Diphosphate Kinase (ATP:IDP) | ATP + IDP(3-) ⇌ ADP + ITP(3-) | cytosol | 2.7.4.6 | ERR2221396.contigs.RAST.CDS.1677 | -

Subsystem: Nucleotide interconversion